One subsystem of SRR9274662.asm1 (Gibbons-Lab/2021_microbiome_course_data), a genome-scale metabolic model of an organism or community that the file does not name: 5 reactions and 4 genes.
The model file names no subsystems; reactions are grouped by the subsystem or pathway that their identifiers have in BiGG, VMH, KEGG or MetaCyc, so a group may be only a fragment of its pathway.

- ATP + CoA + Propionate (n-C3:0) => AMP + Propanoyl-CoA + Diphosphate in the cytosol. Acetyl-CoA synthase (propionate) (EC 6.2.1.17), encoded by k141_34_78.
- CoA + Propionyladenylate <=> AMP + Propanoyl-CoA in the cytosol. PACPT_1, encoded by k141_34_78.
- ATP + Bicarbonate + Propanoyl-CoA => ADP + H+ + (S)-Methylmalonyl-CoA + Phosphate in the cytosol. Propionyl-CoA carboxylase (EC 6.4.1.3), encoded by k141_63_37 or k141_90_28 or (k141_90_28 and k141_90_29).
- ATP + Propionate (n-C3:0) <=> Propionyladenylate + Diphosphate in the cytosol. APAT_1, encoded by k141_34_78.
- CoA + (S)-Methylmalonate semialdehyde + NAD+ => CO2 + NADH + Propanoyl-CoA in the cytosol. (S)-Methylmalonate semialdehyde:NAD+ oxidoreductase (CoA-propanoylating) (EC 1.2.1.27), no gene assigned.

Subsystem: Propanoate metabolism